# Amino sugar and nucleotide sugar metabolism - Salmonella enterica subsp. enterica serovar Typhimurium DT104
KEGG pathway send00520
Organism: Salmonella enterica subsp. enterica serovar Typhimurium DT104 (Prokaryotes > Bacteria > Enterobacteria > Salmonella)
Projected from a reference pathway through KEGG orthologs, so not all of it need apply to this organism.
Class: Metabolism > Glycan biosynthesis and metabolism

[UDP-MurNAc biosynthesis, Fru-6P => UDP-MurNAc (module M00995, complete in this genome)]
1. D-Fructose 6-phosphate => D-Glucosamine 6-phosphate. L-Glutamine + D-Fructose 6-phosphate <=> L-Glutamate + D-Glucosamine 6-phosphate (R00768, EC 2.6.1.16). Catalysed by glutamine---fructose-6-phosphate transaminase (isomerizing): glmS (DT104_38891).
2. D-Glucosamine 6-phosphate <=> alpha-D-Glucosamine 1-phosphate. alpha-D-Glucosamine 1-phosphate <=> D-Glucosamine 6-phosphate (R02060, EC 5.4.2.10). Catalysed by phosphoglucosamine mutase: DT104_32871.
3. alpha-D-Glucosamine 1-phosphate => N-Acetyl-alpha-D-glucosamine 1-phosphate. Acetyl-CoA + alpha-D-Glucosamine 1-phosphate <=> CoA + N-Acetyl-alpha-D-glucosamine 1-phosphate (R05332, EC 2.3.1.157). Catalysed by bifunctional UDP-N-acetylglucosamine pyrophosphorylase / glucosamine-1-phosphate N-acetyltransferase: glmU (DT104_38901).
4. N-Acetyl-alpha-D-glucosamine 1-phosphate => UDP-N-acetyl-alpha-D-glucosamine. UTP + N-Acetyl-alpha-D-glucosamine 1-phosphate <=> Diphosphate + UDP-N-acetyl-alpha-D-glucosamine (R00416, EC 2.7.7.23). Catalysed by bifunctional UDP-N-acetylglucosamine pyrophosphorylase / glucosamine-1-phosphate N-acetyltransferase: glmU.
5. UDP-N-acetyl-alpha-D-glucosamine => UDP-N-acetyl-3-(1-carboxyvinyl)-D-glucosamine. Phosphoenolpyruvate + UDP-N-acetyl-alpha-D-glucosamine <=> UDP-N-acetyl-3-(1-carboxyvinyl)-D-glucosamine + Orthophosphate (R00660, EC 2.5.1.7). Catalysed by UDP-N-acetylglucosamine 1-carboxyvinyltransferase: murA (DT104_33001).
6. UDP-N-acetyl-3-(1-carboxyvinyl)-D-glucosamine => UDP-N-acetylmuramate. UDP-N-acetylmuramate + NAD+ <=> UDP-N-acetyl-3-(1-carboxyvinyl)-D-glucosamine + NADH + H+ (R03191, EC 1.3.1.98). Catalysed by UDP-N-acetylmuramate dehydrogenase: murB (DT104_41401). Alternatively: UDP-N-acetylmuramate + NADP+ <=> UDP-N-acetyl-3-(1-carboxyvinyl)-D-glucosamine + NADPH + H+ (R03192, EC 1.3.1.98). Catalysed by UDP-N-acetylmuramate dehydrogenase: murB.

[UDP-Glc biosynthesis, Glc => UDP-Glc (module M00549, complete in this genome)]
1. alpha-D-Glucose => alpha-D-Glucose 6-phosphate. ATP + alpha-D-Glucose <=> ADP + alpha-D-Glucose 6-phosphate (R01786, EC 2.7.1.2). Catalysed by glucokinase: glk (DT104_24611).
2. alpha-D-Glucose 6-phosphate <=> D-Glucose 1-phosphate. D-Glucose 1-phosphate <=> alpha-D-Glucose 6-phosphate (R00959, EC 5.4.2.2). Catalysed by phosphoglucomutase: pgm (DT104_07211).
3. D-Glucose 1-phosphate <=> UDP-glucose. UTP + D-Glucose 1-phosphate <=> Diphosphate + UDP-glucose (R00289, EC 2.7.7.9). Catalysed by UTP--glucose-1-phosphate uridylyltransferase: galU (DT104_17221), galF (DT104_21571).

[GDP-Man biosynthesis, Fru-6P => GDP-Man (module M01000, complete in this genome)]
1. D-Fructose 6-phosphate <=> D-Mannose 6-phosphate. D-Mannose 6-phosphate <=> D-Fructose 6-phosphate (R00772, EC 5.3.1.8). Catalysed by mannose-6-phosphate isomerase: manA (DT104_14381).
2. D-Mannose 6-phosphate <=> D-Mannose 1-phosphate (R01818, EC 5.4.2.8). Catalysed by phosphomannomutase: cpsG (DT104_21631), rfbK (DT104_21421).
3. D-Mannose 1-phosphate <=> GDP-mannose. GTP + D-Mannose 1-phosphate <=> Diphosphate + GDP-mannose (R00885, EC 2.7.7.13). Catalysed by mannose-1-phosphate guanylyltransferase: cpsB2 (DT104_21431), cpsB (DT104_21641).

[UDP-Gal biosynthesis, Gal => UDP-Gal (module M00554, complete in this genome)]
1. alpha-D-Galactose => alpha-D-Galactose 1-phosphate. ATP + alpha-D-Galactose <=> ADP + alpha-D-Galactose 1-phosphate (R01092, EC 2.7.1.6). Catalysed by galactokinase: galK (DT104_07901).
2. alpha-D-Galactose 1-phosphate <=> UDP-alpha-D-galactose. UDP-glucose + alpha-D-Galactose 1-phosphate <=> D-Glucose 1-phosphate + UDP-alpha-D-galactose (R00955, EC 2.7.7.12). Catalysed by UDPglucose--hexose-1-phosphate uridylyltransferase: galT (DT104_07911).

[UDP-Galf biosynthesis, UDP-Glc => UDP-Galf (module M01004, complete in this genome)]
1. UDP-glucose <=> UDP-alpha-D-galactose (R00291, EC 5.1.3.2). Catalysed by UDP-glucose 4-epimerase: galE (DT104_07921).
2. UDP-alpha-D-galactose <=> UDP-alpha-D-galactofuranose (R00505, EC 5.4.99.9). Catalysed by UDP-galactopyranose mutase: glf (DT104_07411).

[Further reactions]
1,6-Anhydro-N-acetyl-beta-muramate => N-Acetylmuramic acid 6-phosphate. ATP + 1,6-Anhydro-N-acetyl-beta-muramate + H2O <=> ADP + N-Acetylmuramic acid 6-phosphate (R12755, EC 2.7.1.170). Catalysed by anhydro-N-acetylmuramic acid kinase: DT104_14191.
UDP-glucose => UDP-glucuronate. UDP-glucose + H2O + 2 NAD+ <=> UDP-glucuronate + 2 NADH + 2 H+ (R00286, EC 1.1.1.22). Catalysed by UDPglucose 6-dehydrogenase: udg (DT104_21381).
N-Acetyl-D-glucosamine => N-Acetyl-D-glucosamine 6-phosphate. ATP + N-Acetyl-D-glucosamine <=> ADP + N-Acetyl-D-glucosamine 6-phosphate (R01201, EC 2.7.1.59). Catalysed by N-acetylglucosamine kinase: DT104_12001.
D-Glucosamine 6-phosphate => D-Fructose 6-phosphate. D-Glucosamine 6-phosphate + H2O <=> D-Fructose 6-phosphate + Ammonia (R00765, EC 3.5.99.6). Catalysed by glucosamine-6-phosphate deaminase: nagB (DT104_07071).
UDP-N-acetyl-alpha-D-glucosamine <=> UDP-N-acetyl-D-mannosamine (R00420, EC 5.1.3.14). Catalysed by UDP-N-acetylglucosamine 2-epimerase (non-hydrolysing): wecB (DT104_39381).
N-Acetyl-D-mannosamine => N-Acetyl-D-mannosamine 6-phosphate. ATP + N-Acetyl-D-mannosamine <=> ADP + N-Acetyl-D-mannosamine 6-phosphate (R02705, EC 2.7.1.60). Catalysed by N-acylmannosamine kinase: DT104_33291.
N-Acetyl-D-mannosamine 6-phosphate <=> N-Acetyl-D-glucosamine 6-phosphate. N-Acetyl-D-glucosamine 6-phosphate <=> N-Acetyl-D-mannosamine 6-phosphate (R02087, EC 5.1.3.9). Catalysed by N-acylglucosamine-6-phosphate 2-epimerase: nanE (DT104_33301), DT104_11091.
N-Acetyl-D-glucosamine 6-phosphate => D-Glucosamine 6-phosphate. N-Acetyl-D-glucosamine 6-phosphate + H2O <=> D-Glucosamine 6-phosphate + Acetate (R02059, EC 3.5.1.25). Catalysed by N-acetylglucosamine-6-phosphate deacetylase: nagA (DT104_07061).
N-Acetyl-D-glucosamine => N-Acetyl-D-glucosamine 6-phosphate. Protein N(pi)-phospho-L-histidine + N-Acetyl-D-glucosamine <=> Protein histidine + N-Acetyl-D-glucosamine 6-phosphate (R05199, EC 2.7.1.193). Catalysed by sugar PTS system EIIA component: crr (DT104_24861); N-acetylglucosamine PTS system EIICBA or EIICB component: nagE (DT104_07081).
Chitobiose => N-Acetyl-D-glucosamine. Chitobiose + H2O <=> 2 N-Acetyl-D-glucosamine (R00022, EC 3.2.1.52). Catalysed by beta-N-acetylhexosaminidase: nagZ (DT104_11891).
N-Acetylmuramic acid 6-phosphate <=> N-Acetyl-D-glucosamine 6-phosphate. (R)-Lactate + N-Acetyl-D-glucosamine 6-phosphate <=> N-Acetylmuramic acid 6-phosphate + H2O (R08555, EC 4.2.1.126). Catalysed by N-acetylmuramic acid 6-phosphate etherase: DT104_26221.
N-Acetylmuramate => N-Acetylmuramic acid 6-phosphate. N-Acetylmuramate + Protein N(pi)-phospho-L-histidine <=> N-Acetylmuramic acid 6-phosphate + Protein histidine (R08559, EC 2.7.1.192). Catalysed by sugar PTS system EIIA component: crr.
alpha-D-Glucose 6-phosphate <=> beta-D-Fructose 6-phosphate (R02740, EC 5.3.1.9). Catalysed by glucose-6-phosphate isomerase: pgi (DT104_42151); glucose-6-phosphate isomerase, archaeal: DT104_27591.
alpha-D-Glucose 6-phosphate <=> D-Fructose 6-phosphate (R13199, EC 5.3.1.9). Catalysed by glucose-6-phosphate isomerase: pgi; glucose-6-phosphate isomerase, archaeal: DT104_27591.
D-Glucose 1-phosphate <=> ADP-glucose. ATP + D-Glucose 1-phosphate <=> Diphosphate + ADP-glucose (R00948, EC 2.7.7.27). Catalysed by glucose-1-phosphate adenylyltransferase: glgC (DT104_35191).
D-Glucose 1-phosphate <=> CDP-glucose. CTP + D-Glucose 1-phosphate <=> Diphosphate + CDP-glucose (R00956, EC 2.7.7.33). Catalysed by glucose-1-phosphate cytidylyltransferase: rfbF (DT104_21511).
UDP-L-arabinose <=> UDP-L-arabinofuranose (R09009, EC 5.4.99.9). Catalysed by UDP-galactopyranose mutase: glf.
D-Mannose => D-Mannose 6-phosphate. Protein N(pi)-phospho-L-histidine + D-Mannose <=> Protein histidine + D-Mannose 6-phosphate (R02630, EC 2.7.1.191). Catalysed by mannose PTS system EIIA component: DT104_06061; mannose PTS system EIIAB component: gptB (DT104_17981); mannose PTS system EIIC component: manY (DT104_17991); mannose PTS system EIID component: manZ (DT104_18001).
GDP-L-fucose <=> GDP-4-dehydro-6-deoxy-D-mannose. GDP-L-fucose + NADP+ <=> GDP-4-dehydro-6-deoxy-D-mannose + NADPH + H+ (R05692, EC 1.1.1.271). Catalysed by GDP-L-fucose synthase: wcaG (DT104_21681).
D-Fructose => D-Fructose 6-phosphate. ATP + D-Fructose <=> ADP + D-Fructose 6-phosphate (R00760, EC 2.7.1.4). Catalysed by fructokinase: yajF (DT104_04371).
D-Glucose => alpha-D-Glucose 6-phosphate. Protein N(pi)-phospho-L-histidine + D-Glucose <=> Protein histidine + alpha-D-Glucose 6-phosphate (R02738, EC 2.7.1.199). Catalysed by sugar PTS system EIIA component: crr; glucose PTS system EIICB or EIICBA component: ptsG (DT104_11831); glucose PTS system EIICBA or EIICB component: DT104_27601.

[Other genes on the map]
nanA (DT104_33321): N-acetylneuraminate lyase [K01639; EC 4.1.3.3]
rffD (DT104_39391): UDP-ManNAc dehydrogenase [K02472; EC 1.1.1.336]
DT104_23571: putative lipopolysaccharide modification protein [K10011; EC 2.1.2.13, 1.1.1.305]
DT104_23551: putative lipopolysaccharide biosynthesis protein [K07806; EC 2.6.1.87]
pmrF (DT104_23561): putative lipopolysaccharide modification protein [K10012; EC 2.4.2.53]
DT104_23581: conserved hypothetical protein [K13014; EC 3.5.1.-]
gmd (DT104_21691): GDP-mannose 4,6-dehydratase [K01711; EC 4.2.1.47]
rfbG (DT104_21501): CDP-glucose 4,6-dehydratase [K01709; EC 4.2.1.45]
rfbH (DT104_21491): putative dehydratase RfbH [K12452; EC 1.17.1.1]
rfbI (DT104_21521): putative reductase RfbI [K00523; EC 1.17.1.1]
DT104_21481: cdp-abequose synthase [K12455; EC 1.1.1.341]

[Modules complete in this genome]
UDP-Glc biosynthesis, Glc => UDP-Glc (M00549)
UDP-Gal biosynthesis, Gal => UDP-Gal (M00554)
UDP-GlcNAc biosynthesis, prokaryotes, Fru-6P => UDP-GlcNAc (M00909)
UDP-MurNAc biosynthesis, Fru-6P => UDP-MurNAc (M00995)
UDP-Galf biosynthesis, UDP-Glc => UDP-Galf (M01004)
GDP-Man biosynthesis, Fru-6P => GDP-Man (M01000)
